Genome-scale model of Yarrowia lipolytica W29 (yhong075-sketch/iyali26_gem): Histidine metabolism
Organism: Yarrowia lipolytica
10 reactions and 8 genes.

1. ATP phosphoribosyltransferase, EC 2.4.2.17
   ATP + PRPP => diphosphate + 5-phosphoribosyl-ATP + H+_p+1  (cytoplasm)
   Genes: COBRAProtein191

2. histidinol-phosphatase, EC 3.1.3.15
   H2O + L-histidinol phosphate + H+_p+1 => phosphate + L-histidinol  (cytoplasm)
   Genes: YALI1_E05963g

3. histidinol dehydrogenase, EC 1.1.1.23
   H2O + 2 NAD + L-histidinol => 2 NADH + L-histidine + H+_p+1  (cytoplasm)
   Genes: COBRAProtein416

4. histidinol-phosphate transaminase, EC 2.6.1.9
   L-glutamate + 3-(imidazol-4-yl)-2-oxopropyl dihydrogen phosphate + 2 H+_p+1 => 2-oxoglutarate + L-histidinol phosphate  (cytoplasm)
   Genes: COBRAProtein418

5. Imidazole-glycerol-3-phosphate synthase, EC 2.4.2.-, 3.5.1.2
   5-[(5-phospho-1-deoxy-D-ribulos-1-ylamino)methylideneamino]-1-(5-phospho-D-ribosyl)imidazole-4-carboxamide + L-glutamine + 2 H+_p+1 => L-glutamate + AICAR + D-erythro-1-(imidazol-4-yl)glycerol 3-phosphate  (cytoplasm)
   Genes: YALI1_C09467g

6. imidazoleglycerol-phosphate dehydratase, EC 4.2.1.19
   D-erythro-1-(imidazol-4-yl)glycerol 3-phosphate => H2O + 3-(imidazol-4-yl)-2-oxopropyl dihydrogen phosphate + 2 H+_p+1  (cytoplasm)
   Genes: YALI1_E40305g

7. phosphoribosyl-ATP pyrophosphatase, EC 3.6.1.31
   H2O + 5-phosphoribosyl-ATP + 6 H+_p+1 => diphosphate + 1-(5-phosphoribosyl)-5'-AMP  (cytoplasm)
   Genes: COBRAProtein416

8. phosphoribosyl-AMP cyclohydrolase, EC 3.5.4.19
   H2O + 1-(5-phosphoribosyl)-5'-AMP => 1-(5-phospho-D-ribosyl)-5-[(5-phospho-D-ribosylamino)methylideneamino]imidazole-4-carboxamide + 4 H+_p+1  (cytoplasm)
   Genes: COBRAProtein416

9. 1-(5-phosphoribosyl)-5-[(5-phosphoribosylamino)methylideneamino)imidazole-4-carboxamide isomerase, EC 5.3.1.16
   1-(5-phospho-D-ribosyl)-5-[(5-phospho-D-ribosylamino)methylideneamino]imidazole-4-carboxamide => 5-[(5-phospho-1-deoxy-D-ribulos-1-ylamino)methylideneamino]-1-(5-phospho-D-ribosyl)imidazole-4-carboxamide  (cytoplasm)
   Genes: COBRAProtein7

10. hnRNP arginine N-methyltransferase, EC 2.1.1.-
   S-adenosyl-L-methionine + L-histidine => S-adenosyl-L-homocysteine + N(pros)-methyl-L-histidine + H+_p+1  (cytoplasm)
   Genes: YALI1_E21983g